D-galacturonate degradation III in an organism or community that the file does not name
Subsystem of myb71 (jotech/gapseq), a genome-scale metabolic model of an organism or community that the file does not name. It holds 4 reactions and 1 gene.

1. D-galacturonate:NAD+ 1-oxidoreductase, EC 1.1.1.203
   H2O + NAD + D-Galacturonate <-> 2 H+ + NADH + D-Mucic acid  (cytosol)
   Genes: MYb71_2_1478
   KEGG R01981; MetaNetX MNXR107259

2. D-galacturonate:NAD+ 1-oxidoreductase, EC 1.1.1.203
   H2O + NAD + galacturonate <-> 2 H+ + NADH + D-Mucic acid  (cytosol)
   Genes: MYb71_2_1478

3. D-glucuronate:NAD+ 1-oxidoreductase, EC 1.1.1.203
   H2O + NAD + Glucuronate <-> 2 H+ + NADH + Glucarate  (cytosol)
   Genes: MYb71_2_1478

4. D-glucuronate:NAD+ 1-oxidoreductase, EC 1.1.1.203
   H2O + NAD + beta-D-Glucuronic acid <-> 2 H+ + NADH + Glucarate  (cytosol)
   Genes: MYb71_2_1478